Automatically generated model for Zebrafish-Brain-het - Zebrafish-Brain-het (SimonLammmm/ad-pd-retinoid): genome-scale metabolic model of an organism or community that the file does not name
File Zebrafish-Brain-het.sbml.xml in the GitHub repository SimonLammmm/ad-pd-retinoid.

The model has 1175 reactions, 831 metabolites and 0 genes. Metabolites by compartment: cytoplasm 367, mitochondrial matrix 198, extracellular space 110, membrane 68, endoplasmic reticulum lumen 34, peroxisomal matrix 24, nucleoplasm 10, Golgi apparatus lumen 6, lysosomal lumen 5, mitochondrial inner membrane 5, endoplasmic reticulum membrane 3, mitochondrial intermembrane space 1.
The model file names no subsystems; reactions are grouped by the subsystem or pathway that their identifiers have in BiGG, VMH, KEGG or MetaCyc, so a group may be only a fragment of its pathway.

Subsystems (reactions, genes):
- Transport, extracellular: 161, 0
- Transport, Mitochondrial: 86, 0
- Nucleotide Salvage Pathway: 54, 0
- Transport: 46, 0
- Glycerophospholipid metabolism: 41, 0
- Purine metabolism: 29, 0
- Glycolysis / Gluconeogenesis: 29, 0
- Inositol phosphate metabolism: 29, 0
- Arginine and proline metabolism: 28, 0
- Sphingolipid metabolism: 26, 0
- Nucleotides: 24, 0
- Pyrimidine metabolism: 22, 0
- Fatty acid elongation: 21, 0
- Valine, leucine, and isoleucine metabolism: 20, 0
- Citric Acid Cycle: 19, 0
- Pyruvate metabolism: 18, 0
- Drug metabolism - cytochrome P450: 18, 0
- Purine and Pyrimidine Biosynthesis: 17, 0
- Steroid hormone biosynthesis: 17, 0
- Exchange and demand reactions: 17, 0
- Tyrosine metabolism: 16, 0
- Metabolism of xenobiotics by cytochrome P450: 16, 0
- Starch and sucrose metabolism: 14, 0
- Cofactor and Prosthetic Group Biosynthesis: 14, 0
- Alternate Carbon Metabolism: 14, 0
- Folate Metabolism: 14, 0
- Valine, leucine and isoleucine degradation: 13, 0
- Glycerolipid metabolism: 12, 0
- Reactions with no subsystem: 11, 0
- Pyrimidine synthesis: 11, 0
- Pentose phosphate pathway: 10, 0
- Fatty acid oxidation: 10, 0
- Oxidative Phosphorylation: 9, 0
- Fatty acid elongation in mitochondria: 9, 0
- Glutamate metabolism: 8, 0
- Glycine, serine and threonine metabolism: 8, 0
- Lysine degradation: 8, 0
- Urea cycle/amino group metabolism: 7, 0
- Fatty Acid Degradation: 7, 0
- Steroid biosynthesis: 7, 0
- VITAMIN A METABOLISM: 7, 0
- Ether lipid metabolism: 7, 0
- Cholesterol metabolism: 6, 0
- Alanine, aspartate and glutamate metabolism: 5, 0
- Methionine Metabolism: 5, 0
- Fatty Acid Metabolism: 5, 0
- Alanine and Aspartate Metabolism: 5, 0
- Galactose metabolism: 5, 0
- Glycine and Serine Metabolism: 5, 0
- Citrate cycle (TCA cycle): 5, 0
- Histidine metabolism: 5, 0
- NAD Metabolism: 5, 0
- Biosynthesis of unsaturated fatty acids: 5, 0
- Transport, Peroxisomal: 5, 0
- Nicotinate and nicotinamide metabolism: 4, 0
- Vitamin B6 metabolism: 4, 0
- Cell Envelope Biosynthesis: 4, 0
- Lysine metabolism: 4, 0
- Fructose and mannose metabolism: 4, 0
- One carbon pool by folate: 4, 0
- Terpenoid backbone biosynthesis: 4, 0
- Butanoate metabolism: 4, 0
- Aminosugar metabolism: 4, 0
- Fatty acid activation: 4, 0
- Fatty acid biosynthesis: 4, 0
- Lysine biosynthesis: 4, 0
- Arachidonic acid metabolism: 4, 0
- Transport, Endoplasmic Reticular: 4, 0
- Transport, Nuclear: 3, 0
- Glyoxylate and dicarboxylate metabolism: 3, 0
- Phenylalanine metabolism: 3, 0
- Propanoate metabolism: 3, 0
- beta-Alanine metabolism: 3, 0
- Pyrimidine catabolism: 3, 0
- Folate biosynthesis: 3, 0
- Methylglyoxal Metabolism: 3, 0
- Pentose and glucuronate interconversions: 3, 0
- alpha-Linolenic acid metabolism: 3, 0
- Transport, Golgi Apparatus: 3, 0
- Porphyrin and chlorophyll metabolism: 2, 0
- Nitrogen metabolism: 2, 0
- Anaplerotic Reactions: 2, 0
- Membrane Lipid Metabolism: 2, 0
- Cysteine Metabolism: 2, 0
- Vitamin B2 metabolism: 2, 0
- Thiamine metabolism: 2, 0
- Nucleotide interconversion: 2, 0
- Tryptophan metabolism: 2, 0
- Aminosugars metabolism: 2, 0
- Squalene and cholesterol synthesis: 2, 0
- Heme Degradation: 2, 0
- Biosynthesis of steroids: 2, 0
- COA SYNTHESIS: 2, 0
- Purine synthesis: 2, 0
- Linoleic acid metabolism: 2, 0
- Drug metabolism - other enzymes: 2, 0
- Transport, Lysosomal: 2, 0
- ROS Detoxification: 2, 0
- Carnitine shuttle: 2, 0
- Methionine and cysteine metabolism: 1, 0
- UREA CYCLE: 1, 0
- Glutathione metabolism: 1, 0
- Amino sugar and nucleotide sugar metabolism: 1, 0
- Nucleotide Metabolism: 1, 0
- Redox Metabolism: 1, 0
- Inorganic Ion Transport and Metabolism: 1, 0
- Tyrosine, Tryptophan, and Phenylalanine Metabolism: 1, 0
- Ubiquinone and other terpenoid-quinone biosynthesis: 1, 0
- Threonine and Lysine Metabolism: 1, 0
- Glycine, serine, alanine, and threonine metabolism: 1, 0
- Murein Recycling: 1, 0
- Glyoxylate Metabolism: 1, 0
- Tetrahydrobiopterin: 1, 0
- TETRAHYDROBIOPTERIN METABOLISM: 1, 0
- Homogentisate Pathway: 1, 0
- Sterol Biosynthesis: 1, 0
- Purine catabolism: 1, 0
- Cell Wall/Membrane/Envelope Metabolism: 1, 0
- Steroid Metabolism: 1, 0
- Other Amino Acid Metabolism: 1, 0
- Aromatic Acid Breakdown: 1, 0
- Retinol metabolism: 1, 0
- IMP Biosynthesis: 1, 0
- Biotin metabolism: 1, 0
- Cell wall biosynthesis: 1, 0
- Sterol Metabolism: 1, 0
- Proline Metabolism: 1, 0
- SPERMINE DEGRADATION: 1, 0
- Expanded DAG metabolism: 1, 0
- Heme Biosynthesis: 1, 0